A KEGG organism pathway
Organism: Ostrinia nubilalis (European corn borer) (Eukaryotes > Animals > Insects > Lepidoptera)
The steps and any description are KEGG's general ones. This genome's genes are matched to them by orthology.

## Reaction sequence 1
1. beta-D-Glucose 6-phosphate <=> D-Glucono-1,5-lactone 6-phosphate. beta-D-Glucose 6-phosphate + NADP+ <=> D-Glucono-1,5-lactone 6-phosphate + NADPH + H+ (R02736, EC 1.1.1.363, 1.1.1.49). Catalysed by glucose-6-phosphate 1-dehydrogenase: Zw (135087953). Alternatively: beta-D-Glucose 6-phosphate + NAD+ <=> D-Glucono-1,5-lactone 6-phosphate + NADH + H+ (R10907, EC 1.1.1.363). Catalysed by glucose-6-phosphate 1-dehydrogenase: Zw.
2. D-Glucono-1,5-lactone 6-phosphate <=> 6-Phospho-D-gluconate. D-Glucono-1,5-lactone 6-phosphate + H2O <=> 6-Phospho-D-gluconate (R02035, EC 3.1.1.31). Catalysed by 6-phosphogluconolactonase: 6pgl (135083409).
3. 6-Phospho-D-gluconate <=> D-Ribulose 5-phosphate. 6-Phospho-D-gluconate + NADP+ <=> D-Ribulose 5-phosphate + CO2 + NADPH + H+ (R01528, EC 1.1.1.44). Catalysed by 6-phosphogluconate dehydrogenase: Pgd (135086853). Alternatively: 6-Phospho-D-gluconate + NAD+ <=> D-Ribulose 5-phosphate + CO2 + NADH + H+ (R10221, EC 1.1.1.343). Catalysed by 6-phosphogluconate dehydrogenase: Pgd.
4. D-Ribulose 5-phosphate <=> D-Xylulose 5-phosphate (R01529, EC 5.1.3.1). Catalysed by ribulose-phosphate 3-epimerase: Rpe (135073803).
5. From the product of step 3: D-Ribulose 5-phosphate <=> D-Ribose 5-phosphate. D-Ribose 5-phosphate <=> D-Ribulose 5-phosphate (R01056, EC 5.3.1.6). Catalysed by ribose 5-phosphate isomerase A: Rpi (135073243).
6. D-Ribose 5-phosphate + D-Xylulose 5-phosphate <=> Sedoheptulose 7-phosphate + D-Glyceraldehyde 3-phosphate. Sedoheptulose 7-phosphate + D-Glyceraldehyde 3-phosphate <=> D-Ribose 5-phosphate + D-Xylulose 5-phosphate (R01641, EC 2.2.1.1). Catalysed by transketolase: 135081468.
7. Sedoheptulose 7-phosphate + D-Glyceraldehyde 3-phosphate <=> D-Erythrose 4-phosphate + D-Fructose 6-phosphate (R08575, EC 2.2.1.2). Catalysed by transaldolase: Taldo (135073254).
8. D-Erythrose 4-phosphate + D-Xylulose 5-phosphate <=> D-Fructose 6-phosphate + D-Glyceraldehyde 3-phosphate. D-Fructose 6-phosphate + D-Glyceraldehyde 3-phosphate <=> D-Erythrose 4-phosphate + D-Xylulose 5-phosphate (R01067, EC 2.2.1.1). Catalysed by transketolase: 135081468.
9. D-Fructose 6-phosphate <=> alpha-D-Glucose 6-phosphate. alpha-D-Glucose 6-phosphate <=> D-Fructose 6-phosphate (R13199, EC 5.3.1.9). Catalysed by glucose-6-phosphate isomerase: Pgi (135082757).
10. alpha-D-Glucose 6-phosphate <=> beta-D-Glucose 6-phosphate (R02739, EC 5.1.3.15, 5.3.1.9). Catalysed by glucose-6-phosphate 1-epimerase: 135073980; glucose-6-phosphate isomerase: Pgi.

## Reaction sequence 2 (genes listed for only part of it)
1. CO2 + D-Ribulose 1,5-bisphosphate <=> 3-Phospho-D-glycerate. Reaction R00024. No gene is listed for this step.
2. 3-Phospho-D-glycerate <=> 3-Phospho-D-glyceroyl phosphate. ATP + 3-Phospho-D-glycerate <=> ADP + 3-Phospho-D-glyceroyl phosphate (R01512, EC 2.7.2.3). Catalysed by phosphoglycerate kinase: Pgk (135080408).
3. 3-Phospho-D-glyceroyl phosphate <=> D-Glyceraldehyde 3-phosphate. D-Glyceraldehyde 3-phosphate + Orthophosphate + NAD+ <=> 3-Phospho-D-glyceroyl phosphate + NADH + H+ (R01061, EC 1.2.1.12). Catalysed by glyceraldehyde 3-phosphate dehydrogenase (phosphorylating): 135078779.
4. D-Glyceraldehyde 3-phosphate <=> Glycerone phosphate (R01015, EC 5.3.1.1). Catalysed by triosephosphate isomerase (TIM): Tpi (135086518).
5. D-Glyceraldehyde 3-phosphate + Glycerone phosphate <=> D-Fructose 1,6-bisphosphate. D-Fructose 1,6-bisphosphate <=> Glycerone phosphate + D-Glyceraldehyde 3-phosphate (R01068, EC 4.1.2.13). Catalysed by fructose-bisphosphate aldolase, class I: 135081978, Ald1 (135082147).
6. D-Fructose 1,6-bisphosphate <=> D-Fructose 6-phosphate. D-Fructose 1,6-bisphosphate + H2O <=> D-Fructose 6-phosphate + Orthophosphate (R00762, EC 3.1.3.11). Catalysed by fructose-1,6-bisphosphatase I: fbp (135079106).
7. D-Fructose 6-phosphate + D-Glyceraldehyde 3-phosphate <=> D-Erythrose 4-phosphate + D-Xylulose 5-phosphate. Reaction R01067 (135081468), as in step 8 of reaction sequence 1.
8. D-Erythrose 4-phosphate + Glycerone phosphate <=> Sedoheptulose 1,7-bisphosphate. Sedoheptulose 1,7-bisphosphate <=> Glycerone phosphate + D-Erythrose 4-phosphate (R01829, EC 4.1.2.13). Catalysed by fructose-bisphosphate aldolase, class I: 135081978, Ald1.
9. From the product of step 7: D-Erythrose 4-phosphate + D-Fructose 6-phosphate <=> Sedoheptulose 7-phosphate + D-Glyceraldehyde 3-phosphate. Reaction R08575 (Taldo), as in step 7 of reaction sequence 1.
10. From the product of step 8: Sedoheptulose 1,7-bisphosphate <=> Sedoheptulose 7-phosphate. Reaction R01845. No gene is listed for this step.
11. Sedoheptulose 7-phosphate + D-Glyceraldehyde 3-phosphate <=> D-Ribose 5-phosphate + D-Xylulose 5-phosphate. Reaction R01641 (135081468), as in step 6 of reaction sequence 1.
12. D-Ribose 5-phosphate <=> D-Ribulose 5-phosphate. Reaction R01056 (Rpi), as in step 5 of reaction sequence 1.
13. From the product of step 11: D-Xylulose 5-phosphate <=> D-Ribulose 5-phosphate. Reaction R01529 (Rpe), as in step 4 of reaction sequence 1.
14. D-Ribulose 5-phosphate <=> D-Ribulose 1,5-bisphosphate. Reaction R01523. No gene is listed for this step.

## Further reactions
- Acetyl-CoA <=> Malonyl-CoA. ATP + Acetyl-CoA + HCO3- <=> ADP + Orthophosphate + Malonyl-CoA (R00742, EC 6.4.1.2). Catalysed by acetyl-CoA carboxylase / biotin carboxylase 1: ACC (135085698).
- 3-Hydroxypropionyl-CoA <=> Propenoyl-CoA. 3-Hydroxypropionyl-CoA <=> Propenoyl-CoA + H2O (R03045, EC 4.2.1.17). Catalysed by enoyl-CoA hydratase: Echs1 (135074398); enoyl-CoA hydratase / long-chain 3-hydroxyacyl-CoA dehydrogenase: Mtpalpha (135087797).
- Succinate <=> Fumarate. Quinone + Succinate <=> Hydroquinone + Fumarate (R02164, EC 1.3.5.1). Catalysed by succinate dehydrogenase (ubiquinone) flavoprotein subunit: SdhA (135078932), 135087107; succinate dehydrogenase (ubiquinone) iron-sulfur subunit: 135081301, SdhB (135083706); succinate dehydrogenase (ubiquinone) cytochrome b560 subunit: 135076149, 135087012; succinate dehydrogenase (ubiquinone) membrane anchor subunit: SdhD (135080493).
- Fumarate <=> (S)-Malate. (S)-Malate <=> Fumarate + H2O (R01082, EC 4.2.1.2). Catalysed by fumarate hydratase, class II: 135077972.
- Crotonoyl-CoA <=> (S)-3-Hydroxybutanoyl-CoA. (S)-3-Hydroxybutanoyl-CoA <=> Crotonoyl-CoA + H2O (R03026, EC 4.2.1.17). Catalysed by enoyl-CoA hydratase: Echs1; enoyl-CoA hydratase / long-chain 3-hydroxyacyl-CoA dehydrogenase: Mtpalpha.
- (S)-3-Hydroxybutanoyl-CoA <=> Acetoacetyl-CoA. (S)-3-Hydroxybutanoyl-CoA + NAD+ <=> Acetoacetyl-CoA + NADH + H+ (R01975, EC 1.1.1.35). Catalysed by 3-hydroxyacyl-CoA dehydrogenase: 135078671, 3HCD (135078672).
- Acetoacetyl-CoA <=> Acetyl-CoA. 2 Acetyl-CoA <=> CoA + Acetoacetyl-CoA (R00238, EC 2.3.1.9). Catalysed by acetyl-CoA C-acetyltransferase: Acat1 (135076266).
- Oxaloacetate <=> (S)-Malate. (S)-Malate + NAD+ <=> Oxaloacetate + NADH + H+ (R00342, EC 1.1.1.37). Catalysed by malate dehydrogenase: Mdh1 (135072675); malate dehydrogenase: 135075544, 135078939, Mdh2 (135082075).
- 2-Oxoglutarate <=> Isocitrate. Isocitrate + NADP+ <=> 2-Oxoglutarate + CO2 + NADPH + H+ (R00267, EC 1.1.1.42). Catalysed by isocitrate dehydrogenase: Idh (135071730), 135082903.
- Isocitrate <=> cis-Aconitate. Isocitrate <=> cis-Aconitate + H2O (R01900, EC 4.2.1.3). Catalysed by aconitate hydratase: mAcon1 (135074697), 135085312.
- cis-Aconitate <=> Citrate. Citrate <=> cis-Aconitate + H2O (R01325, EC 4.2.1.3). Catalysed by aconitate hydratase: mAcon1, 135085312.
- Citrate <=> Acetyl-CoA. ATP + Citrate + CoA <=> ADP + Orthophosphate + Acetyl-CoA + Oxaloacetate (R00352, EC 2.3.3.8). Catalysed by ATP citrate (pro-S)-lyase: ATPCL (135086232).
- Oxaloacetate + Acetyl-CoA <=> Citrate. Citrate + CoA <=> Acetyl-CoA + H2O + Oxaloacetate (R00351, EC 2.3.3.1). Catalysed by citrate synthase: kdn (135086702).
- Isocitrate <=> Oxalosuccinate. Isocitrate + NADP+ <=> Oxalosuccinate + NADPH + H+ (R01899, EC 1.1.1.42). Catalysed by isocitrate dehydrogenase: Idh, 135082903.
- Oxalosuccinate <=> 2-Oxoglutarate. Oxalosuccinate <=> 2-Oxoglutarate + CO2 (R00268, EC 1.1.1.42). Catalysed by isocitrate dehydrogenase: Idh, 135082903.
- 2-Oxoglutarate <=> L-Glutamate. L-Glutamate + NADP+ + H2O <=> 2-Oxoglutarate + Ammonia + NADPH + H+ (R00248, EC 1.4.1.3). Catalysed by glutamate dehydrogenase (NAD(P)+): 135076756, Gdh (135076871).
- Glutaryl-CoA <=> Crotonoyl-CoA. Glutaryl-CoA + Electron-transferring flavoprotein <=> Crotonoyl-CoA + Reduced electron-transferring flavoprotein + CO2 (R02488, EC 1.3.8.6). Catalysed by glutaryl-CoA dehydrogenase: 135075786.
- L-2-Aminoadipate <=> 2-Oxoadipate. L-2-Aminoadipate + 2-Oxoglutarate <=> 2-Oxoadipate + L-Glutamate (R01939, EC 2.6.1.39). Catalysed by kynurenine/2-aminoadipate aminotransferase: 135083467.
- Glycine <=> L-Serine. 5,10-Methylenetetrahydrofolate + Glycine + H2O <=> Tetrahydrofolate + L-Serine (R00945, EC 2.1.2.1). Catalysed by glycine hydroxymethyltransferase: Shmt (135074643).
- L-Serine <=> Hydroxypyruvate. L-Serine + Glyoxylate <=> Hydroxypyruvate + Glycine (R00588, EC 2.6.1.45). Catalysed by alanine-glyoxylate transaminase / serine-glyoxylate transaminase / serine-pyruvate transaminase: Agxt (135075568).
- Hydroxypyruvate <=> D-Glycerate. D-Glycerate + NAD+ <=> Hydroxypyruvate + NADH + H+ (R01388, EC 1.1.1.81). Catalysed by glyoxylate/hydroxypyruvate reductase: 135078967, 135078969, 135078980.
- D-Glycerate <=> 2-Phospho-D-glycerate. D-Glycerate + ATP <=> 2-Phospho-D-glycerate + ADP (R08572, EC 2.7.1.165). Catalysed by glycerate 2-kinase: 135083924.
- 2-Phospho-D-glycerate <=> Phosphoenolpyruvate. 2-Phospho-D-glycerate <=> Phosphoenolpyruvate + H2O (R00658, EC 4.2.1.11). Catalysed by enolase 1/2/3: Eno (135075211), 135086857.
- 5-Carboxy-2-pentenoyl-CoA <=> (3S)-3-Hydroxyadipyl-CoA. 5-Carboxy-2-pentenoyl-CoA + H2O <=> (3S)-3-Hydroxyadipyl-CoA (R06942, EC 4.2.1.17). Catalysed by enoyl-CoA hydratase: Echs1; enoyl-CoA hydratase / long-chain 3-hydroxyacyl-CoA dehydrogenase: Mtpalpha.
- (3S)-3-Hydroxyadipyl-CoA <=> 3-Oxoadipyl-CoA. (3S)-3-Hydroxyadipyl-CoA + NAD+ <=> 3-Oxoadipyl-CoA + NADH + H+ (R06941, EC 1.1.1.35). Catalysed by 3-hydroxyacyl-CoA dehydrogenase: 135078671, 3HCD.
- Oxaloacetate <=> L-Aspartate. L-Aspartate + 2-Oxoglutarate <=> Oxaloacetate + L-Glutamate (R00355, EC 2.6.1.1). Catalysed by aspartate aminotransferase, cytoplasmic: Got1 (135084994); aspartate aminotransferase, mitochondrial: Got2 (135087640).
- Pyruvate <=> L-Alanine. L-Alanine + 2-Oxoglutarate <=> Pyruvate + L-Glutamate (R00258, EC 2.6.1.2). Catalysed by alanine transaminase: 135077761, 135077762.
- Acetate <=> Acetyl-CoA. ATP + Acetate + CoA <=> AMP + Diphosphate + Acetyl-CoA (R00235, EC 6.2.1.1). Catalysed by acetyl-CoA synthetase: AcCoAS (135086810).
- Formate + Tetrahydrofolate <=> 10-Formyltetrahydrofolate. Tetrahydrofolate + Formate + ATP <=> ADP + Orthophosphate + 10-Formyltetrahydrofolate (R00943, EC 6.3.4.3). Catalysed by methylenetetrahydrofolate dehydrogenase (NADP+) / methenyltetrahydrofolate cyclohydrolase / formyltetrahydrofolate synthetase: pug (135080620).
- 10-Formyltetrahydrofolate <=> 5,10-Methenyltetrahydrofolate. 5,10-Methenyltetrahydrofolate + H2O <=> 10-Formyltetrahydrofolate + H+ (R01655, EC 3.5.4.9). Catalysed by methylenetetrahydrofolate dehydrogenase (NADP+) / methenyltetrahydrofolate cyclohydrolase / formyltetrahydrofolate synthetase: pug.
- 5,10-Methenyltetrahydrofolate <=> 5,10-Methylenetetrahydrofolate. 5,10-Methylenetetrahydrofolate + NADP+ <=> 5,10-Methenyltetrahydrofolate + NADPH (R01220, EC 1.5.1.5). Catalysed by methylenetetrahydrofolate dehydrogenase (NADP+) / methenyltetrahydrofolate cyclohydrolase / formyltetrahydrofolate synthetase: pug.
- (2R)-3-Sulfolactate <=> 3-Sulfopyruvate. (2R)-3-Sulfolactate + NAD+ <=> 3-Sulfopyruvate + NADH + H+ (R07136, EC 1.1.1.37). Catalysed by malate dehydrogenase: Mdh1; malate dehydrogenase: 135075544, 135078939, Mdh2.
- 3-Oxopropanoate <=> Acetyl-CoA. 3-Oxopropanoate + CoA + NAD+ <=> Acetyl-CoA + CO2 + NADH + H+ (R00705, EC 1.2.1.18, 1.2.1.27). Catalysed by malonate-semialdehyde dehydrogenase (acetylating) / methylmalonate-semialdehyde dehydrogenase: 135078086.
- 3-Oxopropanoate <=> Acetyl-CoA. 3-Oxopropanoate + CoA + NADP+ <=> Acetyl-CoA + CO2 + NADPH + H+ (R00706, EC 1.2.1.18). Catalysed by malonate-semialdehyde dehydrogenase (acetylating) / methylmalonate-semialdehyde dehydrogenase: 135078086.
- D-Fructose 6-phosphate <=> D-Fructose 1,6-bisphosphate. ATP + D-Fructose 6-phosphate <=> ADP + D-Fructose 1,6-bisphosphate (R00756, EC 2.7.1.11). Catalysed by 6-phosphofructokinase 1: Pfk (135071725).
- (S)-Malate <=> Pyruvate + CO2. (S)-Malate + NADP+ <=> Pyruvate + CO2 + NADPH + H+ (R00216, EC 1.1.1.40). Catalysed by malate dehydrogenase (oxaloacetate-decarboxylating)(NADP+): 135076494, Men-b (135076837), 135076961.
- Sulfate <=> Adenylyl sulfate. ATP + Sulfate <=> Diphosphate + Adenylyl sulfate (R00529, EC 2.7.7.4). Catalysed by 3'-phosphoadenosine 5'-phosphosulfate synthase: Papss (135071208).
- Adenylyl sulfate <=> 3'-Phosphoadenylyl sulfate. ATP + Adenylyl sulfate <=> ADP + 3'-Phosphoadenylyl sulfate (R00509, EC 2.7.1.25). Catalysed by 3'-phosphoadenosine 5'-phosphosulfate synthase: Papss.
- Acetaldehyde <=> Acetate. Acetaldehyde + NAD+ + H2O <=> Acetate + NADH + H+ (R00710, EC 1.2.1.3). Catalysed by aldehyde dehydrogenase (NAD+): 135072649, 135072650, 135073814, 135073842, Aldh (135079265), Aldh-III (135080029); aldehyde dehydrogenase family 7 member A1: Aldh7A1 (135071980).
- Glycolate <=> Glyoxylate. Glycolate + NADP+ <=> Glyoxylate + NADPH + H+ (R00465, EC 1.1.1.79). Catalysed by glyoxylate/hydroxypyruvate reductase: 135078967, 135078969, 135078980.
- Glycolate <=> Glyoxylate. Glycolate + Oxygen <=> Glyoxylate + Hydrogen peroxide (R00475, EC 1.1.3.15). Catalysed by (S)-2-hydroxy-acid oxidase: Hao (135086552).
- 3-Hydroxypropanoate <=> 3-Oxopropanoate. 3-Hydroxypropanoate + NAD+ <=> 3-Oxopropanoate + NADH + H+ (R01608, EC 1.1.1.59). Catalysed by 3-hydroxyisobutyrate/3-hydroxypropionate dehydrogenase: hibadh (135074710).
- Succinate <=> Succinyl-CoA. ITP + Succinate + CoA <=> IDP + Orthophosphate + Succinyl-CoA (R00727, EC 6.2.1.4). Catalysed by succinyl-CoA synthetase alpha subunit: Scsalpha1 (135081588); succinyl-CoA synthetase beta subunit: ScsbetaG (135081354), ScsbetaA (135082396).
- Fumarate + Acetoacetate <=> 4-Fumarylacetoacetate. Acetoacetate + Fumarate <=> 4-Fumarylacetoacetate + H2O (R01364, EC 3.7.1.2). Catalysed by fumarylacetoacetase: Faa (135078733).
- Pyruvate <=> Phosphoenolpyruvate. ATP + Pyruvate <=> ADP + Phosphoenolpyruvate (R00200, EC 2.7.1.40). Catalysed by pyruvate kinase: 135073753, 135073981, 135074232, 135088303.
- Pyruvate <=> Acetyl-CoA. Pyruvate + CoA + NAD+ <=> Acetyl-CoA + CO2 + NADH + H+ (R00209, EC 1.2.1.104). Catalysed by pyruvate dehydrogenase E1 component subunit alpha: L(b002) (135081139); pyruvate dehydrogenase E1 component subunit beta: Pdhb (135076745); dihydrolipoyl dehydrogenase: DLDH (135071087); pyruvate dehydrogenase E2 component (dihydrolipoyllysine-residue acetyltransferase): muc (135078910).
- Succinate semialdehyde <=> Succinate. Succinate semialdehyde + NAD+ + H2O <=> Succinate + NADH + H+ (R00713, EC 1.2.1.24). Catalysed by succinate-semialdehyde dehydrogenase: Ssadh (135076186).
- Oxaloacetate <=> Phosphoenolpyruvate. GTP + Oxaloacetate <=> GDP + Phosphoenolpyruvate + CO2 (R00431, EC 4.1.1.32). Catalysed by phosphoenolpyruvate carboxykinase (GTP): 135082637.
- Oxaloacetate <=> Phosphoenolpyruvate. ITP + Oxaloacetate <=> IDP + Phosphoenolpyruvate + CO2 (R00726, EC 4.1.1.32). Catalysed by phosphoenolpyruvate carboxykinase (GTP): 135082637.
- L-Glutamate <=> L-Glutamine. 2 L-Glutamate + NAD+ <=> L-Glutamine + 2-Oxoglutarate + NADH + H+ (R00093, EC 1.4.1.14). Catalysed by glutamate synthase (NADH): Gogat (135071248).
- L-Glutamate <=> 2-Oxoglutarate. L-Glutamate + NAD+ + H2O <=> 2-Oxoglutarate + Ammonia + NADH + H+ (R00243, EC 1.4.1.3). Catalysed by glutamate dehydrogenase (NAD(P)+): 135076756, Gdh.
- 2-Oxoglutarate <=> Succinyl-CoA. 2-Oxoglutarate + CoA + NAD+ <=> Succinyl-CoA + CO2 + NADH + H+ (R08549, EC 1.2.1.105). Catalysed by 2-oxoglutarate dehydrogenase E1 component: 135071627, Nc73EF (135088559); dihydrolipoyl dehydrogenase: DLDH; 2-oxoglutarate dehydrogenase E2 component (dihydrolipoamide succinyltransferase): 135080896, 135086106.
- L-Glutamate <=> 4-Aminobutanoate. L-Glutamate <=> 4-Aminobutanoate + CO2 (R00261, EC 4.1.1.15). Catalysed by glutamate decarboxylase: Gad1 (135085066).
- 4-Aminobutanoate <=> Succinate semialdehyde. 4-Aminobutanoate + 2-Oxoglutarate <=> Succinate semialdehyde + L-Glutamate (R01648, EC 2.6.1.19). Catalysed by 4-aminobutyrate aminotransferase / (S)-3-amino-2-methylpropionate transaminase: Gabat (135071857).
- L-Glutamate <=> L-Glutamyl-tRNA(Glu). tRNA(Glu) + L-Glutamate + ATP <=> L-Glutamyl-tRNA(Glu) + Diphosphate + AMP (R05578, EC 6.1.1.17). Catalysed by glutamyl-tRNA synthetase: GluRS-m (135086998); bifunctional glutamyl/prolyl-tRNA synthetase: GluProRS (135080738).
- 5-Aminolevulinate <=> Porphobilinogen. 2 5-Aminolevulinate <=> Porphobilinogen + 2 H2O (R00036, EC 4.2.1.24). Catalysed by porphobilinogen synthase: 135079483.
- Porphobilinogen <=> Hydroxymethylbilane. 4 Porphobilinogen + H2O <=> Hydroxymethylbilane + 4 Ammonia (R00084, EC 2.5.1.61). Catalysed by hydroxymethylbilane synthase: l(3)02640 (135084627).
- Hydroxymethylbilane <=> Uroporphyrinogen III. Hydroxymethylbilane <=> Uroporphyrinogen III + H2O (R03165, EC 4.2.1.75). Catalysed by uroporphyrinogen-III synthase: Uros1 (135079771).
- Isocitrate <=> 2-Oxoglutarate. Isocitrate + NAD+ <=> 2-Oxoglutarate + CO2 + NADH + H+ (R00709, EC 1.1.1.41). Catalysed by isocitrate dehydrogenase (NAD+): Idh3a (135079201), Idh3b (135083754), Idh3g (135085758).
- 3-Phospho-D-glycerate <=> 3-Phosphonooxypyruvate. 3-Phospho-D-glycerate + NAD+ <=> 3-Phosphonooxypyruvate + NADH + H+ (R01513, EC 1.1.1.95). Catalysed by D-3-phosphoglycerate dehydrogenase / 2-oxoglutarate reductase: 135087241.
- D-Ribose 5-phosphate <=> 5-Phospho-alpha-D-ribose 1-diphosphate. ATP + D-Ribose 5-phosphate <=> AMP + 5-Phospho-alpha-D-ribose 1-diphosphate (R01049, EC 2.7.6.1). Catalysed by ribose-phosphate pyrophosphokinase: Prps (135079246), 135079278.
- L-2-Aminoadipate 6-semialdehyde <=> L-2-Aminoadipate. L-2-Aminoadipate 6-semialdehyde + NAD+ + H2O <=> L-2-Aminoadipate + NADH + H+ (R03102, EC 1.2.1.31). Catalysed by aldehyde dehydrogenase family 7 member A1: Aldh7A1.
- L-2-Aminoadipate 6-semialdehyde <=> L-2-Aminoadipate. L-2-Aminoadipate 6-semialdehyde + NADP+ + H2O <=> L-2-Aminoadipate + NADPH + H+ (R03103, EC 1.2.1.31). Catalysed by aldehyde dehydrogenase family 7 member A1: Aldh7A1.
- Hydrogen sulfide + O-Acetyl-L-serine <=> Acetate + L-Cysteine. O-Acetyl-L-serine + Hydrogen sulfide <=> L-Cysteine + Acetate (R00897, EC 2.5.1.47). Catalysed by cysteine synthase: 135077137.
- L-Serine <=> 5,10-Methylenetetrahydromethanopterin. L-Serine + 5,6,7,8-Tetrahydromethanopterin <=> 5,10-Methylenetetrahydromethanopterin + Glycine + H2O (R09099, EC 2.1.2.1). Catalysed by glycine hydroxymethyltransferase: Shmt.
- 2-Phospho-D-glycerate <=> 3-Phospho-D-glycerate (R01518, EC 5.4.2.11). Catalysed by 2,3-bisphosphoglycerate-dependent phosphoglycerate mutase: Pglym (135082524).
- alpha-D-Glucose 6-phosphate <=> beta-D-Fructose 6-phosphate (R02740, EC 5.3.1.9). Catalysed by glucose-6-phosphate isomerase: Pgi.
- Homogentisate <=> 4-Maleylacetoacetate. Homogentisate + Oxygen <=> 4-Maleylacetoacetate (R02519, EC 1.13.11.5). Catalysed by homogentisate 1,2-dioxygenase: hgo (135078438).
- 4-Maleylacetoacetate <=> 4-Fumarylacetoacetate (R03181, EC 5.2.1.2). Catalysed by maleylacetoacetate isomerase: GSTz1 (135080750), GSTz2 (135086307).
- S-(Hydroxymethyl)glutathione <=> S-Formylglutathione. S-(Hydroxymethyl)glutathione + NAD+ <=> S-Formylglutathione + NADH + H+ (R06983, EC 1.1.1.284). Catalysed by S-(hydroxymethyl)glutathione dehydrogenase / alcohol dehydrogenase: Fdh (135077237).
- S-Formylglutathione <=> Formate. S-Formylglutathione + H2O <=> Formate + Glutathione (R00527, EC 3.1.2.12). Catalysed by S-formylglutathione hydrolase: 135081698.
- Xanthine <=> Urate. Xanthine + NAD+ + H2O <=> Urate + NADH + H+ (R02103, EC 1.17.1.4). Catalysed by xanthine dehydrogenase/oxidase: Xdh2 (135072578), ry (135072580), 135075971, 135078109, 135078111, 135078132, 135078139, Aox1 (135078171), 135078174, 135078322, Snmp1 (135078334).
- Urate <=> 5-Hydroxyisourate. Urate + Oxygen + H2O <=> 5-Hydroxyisourate + Hydrogen peroxide (R02106, EC 1.7.3.3). Catalysed by urate oxidase: Uro (135087981).
- (S)-Allantoin <=> Allantoate. (S)-Allantoin + H2O <=> Allantoate (R02425, EC 3.5.2.5). Catalysed by allantoinase: 135071816, 135071817.
- Allantoate <=> (S)-Ureidoglycolate + Urea. Allantoate + H2O <=> (S)-Ureidoglycolate + Urea (R02422, EC 3.5.3.4). Catalysed by allantoicase: 135074000.
- Ammonia <=> L-Glutamine. ATP + L-Glutamate + Ammonia <=> ADP + Orthophosphate + L-Glutamine (R00253, EC 6.3.1.2). Catalysed by glutamine synthetase: 135072033, 135072034, 135087048, 135088665.
- 1,3,7-Trimethyluric acid <=> 3,6,8-Trimethylallantoin. 1,3,7-Trimethyluric acid + Oxygen + 2 H2O <=> 3,6,8-Trimethylallantoin + CO2 + Hydrogen peroxide (R07981, EC 1.7.3.3). Catalysed by urate oxidase: Uro.
- 3'-Phosphoadenylyl sulfate <=> Adenylyl sulfate. 3'-Phosphoadenylyl sulfate + H2O <=> Adenylyl sulfate + Orthophosphate (R00508, EC 3.1.3.7). Catalysed by 3'(2'), 5'-bisphosphate nucleotidase: 135080574; Golgi-resident PAP phosphatase: 135077707.
- Sulfite <=> Sulfate. Sulfite + Oxygen + H2O <=> Sulfate + Hydrogen peroxide (R00533, EC 1.8.3.1). Catalysed by sulfite oxidase: shop (135076857).
- Hydrogen sulfide <=> S-Sulfanylglutathione. Hydrogen sulfide + Glutathione + Quinone <=> S-Sulfanylglutathione + Hydroquinone (R11929, EC 1.8.5.8). Catalysed by eukaryotic sulfide quinone oxidoreductase: Sqor (135074860).
- S-Sulfanylglutathione <=> Sulfite. S-Sulfanylglutathione + Oxygen + H2O <=> Glutathione + Sulfite (R08678, EC 1.13.11.18). Catalysed by sulfur dioxygenase: 135077990.
- Methanethiol <=> Hydrogen sulfide. Methanethiol + Oxygen + H2O <=> Hydrogen sulfide + Formaldehyde + Hydrogen peroxide (R01851, EC 1.8.3.4). Catalysed by methanethiol oxidase: 135077483.
- D-Glucose 1-phosphate <=> UDP-glucose. UTP + D-Glucose 1-phosphate <=> Diphosphate + UDP-glucose (R00289, EC 2.7.7.9). Catalysed by UTP--glucose-1-phosphate uridylyltransferase: UGP (135081692).
- UDP-glucose <=> UDP-glucuronate. UDP-glucose + H2O + 2 NAD+ <=> UDP-glucuronate + 2 NADH + 2 H+ (R00286, EC 1.1.1.22). Catalysed by UDPglucose 6-dehydrogenase: sgl (135086077).
- O-Phospho-L-serine <=> L-Serine. O-Phospho-L-serine + H2O <=> L-Serine + Orthophosphate (R00582, EC 3.1.3.3). Catalysed by phosphoserine phosphatase: aay (135075280).
- Ethanol <=> Acetaldehyde. Ethanol + NADP+ <=> Acetaldehyde + NADPH + H+ (R00746, EC 1.1.1.2). Catalysed by alcohol dehydrogenase (NADP+): 135080662, 135080665.
- Ethanol <=> Acetaldehyde. Ethanol + NAD+ <=> Acetaldehyde + NADH + H+ (R00754, EC 1.1.1.1). Catalysed by S-(hydroxymethyl)glutathione dehydrogenase / alcohol dehydrogenase: Fdh.
- D-Fructose 1-phosphate <=> Glycerone phosphate. D-Fructose 1-phosphate <=> Glycerone phosphate + D-Glyceraldehyde (R02568, EC 4.1.2.13). Catalysed by fructose-bisphosphate aldolase, class I: 135081978, Ald1.
- alpha-D-Glucose <=> beta-D-Glucose (R01602, EC 5.1.3.3). Catalysed by aldose 1-epimerase: 135081078, 135086675.
- D-Glucono-1,5-lactone <=> D-Gluconic acid. D-Glucono-1,5-lactone + H2O <=> D-Gluconic acid (R01519, EC 3.1.1.17). Catalysed by gluconolactonase: 135076027, 135081569, 135081580.
- beta-D-Glucose <=> beta-D-Glucose 6-phosphate. ATP + beta-D-Glucose <=> ADP + beta-D-Glucose 6-phosphate (R01600, EC 2.7.1.1). Catalysed by hexokinase: Hex-A (135076178), 135084141.
- beta-D-Glucose <=> beta-D-Glucose 6-phosphate. beta-D-Glucose + ADP <=> beta-D-Glucose 6-phosphate + AMP (R09086, EC 2.7.1.147). Catalysed by ADP-dependent glucokinase: 135078155.
- alpha-D-Glucose <=> alpha-D-Glucose 6-phosphate. ATP + alpha-D-Glucose <=> ADP + alpha-D-Glucose 6-phosphate (R01786, EC 2.7.1.1). Catalysed by hexokinase: Hex-A, 135084141.
- alpha-D-Glucose <=> alpha-D-Glucose 6-phosphate. alpha-D-Glucose + ADP <=> alpha-D-Glucose 6-phosphate + AMP (R09085, EC 2.7.1.147). Catalysed by ADP-dependent glucokinase: 135078155.
- D-Glucose 1-phosphate <=> alpha-D-Glucose 6-phosphate (R00959, EC 5.4.2.2). Catalysed by phosphoglucomutase: Pgm1 (135078696); phosphoglucomutase / phosphopentomutase: Pgm2a (135072709).
- Butanoyl-CoA <=> Crotonoyl-CoA. Butanoyl-CoA + FAD <=> FADH2 + Crotonoyl-CoA (R01175, EC 1.3.8.1). Catalysed by butyryl-CoA dehydrogenase: Arc42 (135082340).
- Benzoyl phosphate <=> Benzoate. Benzoyl phosphate + H2O <=> Benzoate + Orthophosphate (R01421, EC 3.6.1.7). Catalysed by acylphosphatase: 135072706, 135075124, 135076077.
- Pyridoxamine <=> Pyridoxal. Pyridoxamine + H2O + Oxygen <=> Pyridoxal + Ammonia + Hydrogen peroxide (R01710, EC 1.4.3.5). Catalysed by pyridoxamine 5'-phosphate oxidase: Pnpo (135075750).
- Pyridoxine <=> Pyridoxal. Pyridoxine + Oxygen <=> Pyridoxal + Hydrogen peroxide (R01711, EC 1.4.3.5). Catalysed by pyridoxamine 5'-phosphate oxidase: Pnpo.
- L-Threonine <=> Glycine. L-Threonine <=> Glycine + Acetaldehyde (R00751, EC 4.1.2.48). Catalysed by threonine aldolase: 135074364, 135074465.
- (S)-Lactate <=> Pyruvate. (S)-Lactate + NAD+ <=> Pyruvate + NADH + H+ (R00703, EC 1.1.1.27). Catalysed by L-lactate dehydrogenase: Ldh (135086682), 135087233.
- epsilon-Caprolactone <=> 6-Hydroxyhexanoic acid. epsilon-Caprolactone + H2O <=> 6-Hydroxyhexanoic acid (R03751, EC 3.1.1.17). Catalysed by gluconolactonase: 135076027, 135081569, 135081580.
- 6-Hydroxyhexanoic acid <=> Adipate semialdehyde. 6-Hydroxyhexanoic acid + NADP+ <=> Adipate semialdehyde + NADPH + H+ (R05231, EC 1.1.1.2). Catalysed by alcohol dehydrogenase (NADP+): 135080662, 135080665.
- 3-Hydroxy-3-(4-methylpent-3-en-1-yl)glutaryl-CoA <=> 7-Methyl-3-oxo-6-octenoyl-CoA. 3-Hydroxy-3-(4-methylpent-3-en-1-yl)glutaryl-CoA <=> 7-Methyl-3-oxo-6-octenoyl-CoA + Acetate (R08090, EC 4.1.3.4). Catalysed by hydroxymethylglutaryl-CoA lyase: Hmgc (135088543).
- 3-Hydroxy-5-methylhex-4-enoyl-CoA <=> 5-Methyl-3-oxo-4-hexenoyl-CoA. 3-Hydroxy-5-methylhex-4-enoyl-CoA + NAD+ <=> 5-Methyl-3-oxo-4-hexenoyl-CoA + NADH + H+ (R08094, EC 1.1.1.35). Catalysed by 3-hydroxyacyl-CoA dehydrogenase: 135078671, 3HCD.
- O-Phospho-L-serine <=> 3-Phosphonooxypyruvate. O-Phospho-L-serine + 2-Oxoglutarate <=> 3-Phosphonooxypyruvate + L-Glutamate (R04173, EC 2.6.1.52). Catalysed by phosphoserine aminotransferase: Psat1 (135073859).
- Chloroacetaldehyde <=> Chloroacetic acid. Chloroacetaldehyde + NAD+ + H2O <=> Chloroacetic acid + NADH + H+ (R05286, EC 1.2.1.3). Catalysed by aldehyde dehydrogenase (NAD+): 135072649, 135072650, 135073814, 135073842, Aldh, Aldh-III.
- trans-3-Chloro-2-propene-1-ol <=> trans-3-Chloroallyl aldehyde. trans-3-Chloro-2-propene-1-ol + NAD+ <=> trans-3-Chloroallyl aldehyde + NADH + H+ (R05233, EC 1.1.1.1). Catalysed by S-(hydroxymethyl)glutathione dehydrogenase / alcohol dehydrogenase: Fdh.
- trans-3-Chloroallyl aldehyde <=> trans-3-Chloroacrylic acid. trans-3-Chloroallyl aldehyde + H2O <=> trans-3-Chloroacrylic acid + 2 H+ (R05237, EC 1.2.1.3). Catalysed by aldehyde dehydrogenase (NAD+): 135072649, 135072650, 135073814, 135073842, Aldh, Aldh-III.
- cis-3-Chloro-2-propene-1-ol <=> cis-3-Chloroallyl aldehyde. cis-3-Chloro-2-propene-1-ol + NAD+ <=> cis-3-Chloroallyl aldehyde + NADH + H+ (R05234, EC 1.1.1.1). Catalysed by S-(hydroxymethyl)glutathione dehydrogenase / alcohol dehydrogenase: Fdh.
- cis-3-Chloroallyl aldehyde <=> cis-3-Chloroacrylic acid. cis-3-Chloroallyl aldehyde + H2O <=> cis-3-Chloroacrylic acid + 2 H+ (R05238, EC 1.2.1.3). Catalysed by aldehyde dehydrogenase (NAD+): 135072649, 135072650, 135073814, 135073842, Aldh, Aldh-III.
- 1-Hydroxymethylnaphthalene <=> 1-Naphthaldehyde. 1-Hydroxymethylnaphthalene + NAD+ <=> 1-Naphthaldehyde + NADH + H+ (R06917, EC 1.1.1.1). Catalysed by S-(hydroxymethyl)glutathione dehydrogenase / alcohol dehydrogenase: Fdh.
- (2-Naphthyl)methanol <=> 2-Naphthaldehyde. (2-Naphthyl)methanol + NAD+ <=> 2-Naphthaldehyde + NADH + H+ (R06927, EC 1.1.1.1). Catalysed by S-(hydroxymethyl)glutathione dehydrogenase / alcohol dehydrogenase: Fdh.
- L-Fuconate <=> 2-Dehydro-3-deoxy-L-fuconate. L-Fuconate <=> 2-Dehydro-3-deoxy-L-fuconate + H2O (R03688, EC 4.2.1.68). Catalysed by L-fuconate dehydratase: 135073011.

## Other genes on the map
- Amacr (135087716): alpha-methylacyl-CoA racemase [K01796; EC 5.1.99.4]

Name of this pathway: Microbial metabolism in diverse environments - Ostrinia nubilalis (European corn borer)
KEGG pathway onu01120
Class: Pathway map

## Modules complete in this genome
- Pentose phosphate pathway (Pentose phosphate cycle) (M00004)
- Pentose phosphate pathway, oxidative phase, glucose-6P => ribulose-5P (M00006)
- Pentose phosphate pathway, non-oxidative phase, fructose-6P => ribose-5P (M00007)
